Valine, leucine and isoleucine degradation in Fructilactobacillus florum DSM 22689 = JCM 16035
Subsystem of Lactobacillus florum DSM 22689 = JCM 16035 (Tjmoutinho/Lactobacillus), a genome-scale metabolic model of Fructilactobacillus florum DSM 22689 = JCM 16035. It holds 7 reactions and 2 genes.
The model file names no subsystems; reactions are grouped by the subsystem or pathway that their identifiers have in BiGG, VMH, KEGG or MetaCyc, so a group may be only a fragment of its pathway.

reaction | equation | compartment | EC | gene rule | PMID
(2S,3S)-3-hydroxy-2-methylbutanoyl-CoA:NAD+ oxidoreductase | NAD + 2-methyl-3-hydroxy-butyryl-CoA <=> NADH + H+ + 2-Methylacetoacetyl-CoA | cytosol | 1.1.1.178, 1.1.1.35 | 1423745_._4_._peg_._1348 or 1423745_._4_._peg_._1348 | -
acetyl-CoA:propanoyl-CoA 2-C-acetyltransferase | Acetyl-CoA + Propionyl-CoA <=> CoA + 2-Methylacetoacetyl-CoA | cytosol | 2.3.1.16, 2.3.1.9 | 1423745_._4_._peg_._1123 | -
L-Isoleucine:2-oxoglutarate aminotransferase | 2-Oxoglutarate + L-Isoleucine => L-Glutamate + 3MOP | cytosol | 2.6.1.42 | - | -
L-Leucine:2-oxoglutarate aminotransferase | 2-Oxoglutarate + L-Leucine => L-Glutamate + 4MOP | cytosol | 2.6.1.42, 2.6.1.6, 2.6.1.67 | - | -
(S)-3-Hydroxy-3-methylglutaryl-CoA hydro-lyase (trans-3-methylglutaconyl-CoA-forming) | HMG-CoA => H2O + 3-Methylglutaconyl-CoA | cytosol | 4.2.1.18 | - | -
3-Methylcrotonoyl-CoA:carbon-dioxide ligase (ADP-forming) | ADP + Phosphate + H+ + 3-Methylglutaconyl-CoA => ATP + H2CO3 + Dimethylacryloyl-CoA | cytosol | 6.4.1.4 | - | -
3-Methylbutanoyl-CoA:(acceptor) 2,3-oxidoreductase | FADH2 + Dimethylacryloyl-CoA => FAD + H+ + Isovaleryl-CoA | cytosol | 1.3.8.4, 1.3.99.10, 1.3.99.3 | - | -

Genes: 1423745_._4_._peg_._1348, 1423745_._4_._peg_._1123